De Novo Triacylglycerol Biosynthesis TG(20:3(5Z,8Z,11Z)/20:4(8Z,11Z,14Z,17Z)/22:5(7Z,10Z,13Z,16Z,19Z)) (SMP0023352, PW024227)

Organism: Homo sapiens
Category: Metabolic

Summary:
A triglyceride (TG, triacylglycerol, TAG, or triacylglyceride) is an ester derived from glycerol and three fatty acids. Triglycerides are the main constituents of body fat in humans and other animals, as well as vegetable fat. They are also present in the blood to enable the bidirectional transference of adipose fat and blood glucose from the liver, and are a major component of human skin oils. (Wikipedia) De novo biosynthesis of triglycerides is also known as the phosphatidic acid pathway, and it is mainly associated with the liver and adipose tissue. All membrane-localized enzymes are coloured dark green in the image. First, dihydroxyacetone phosphate (or glycerone phosphate) from glycolysis is used by the cytosolic enzyme glycerol-3-phosphate dehydrogenase [NAD(+)] to synthesize sn-glycerol 3-phosphate. Second, the mitochondrial outer membrane enzyme glycerol-3-phosphate acyltransferase esterifies an acyl-group to the sn-1 position of sn-glycerol 3-phosphate to form 1-acyl-sn-glycerol 3-phosphate (lysophosphatidic acid or LPA). The next three steps are localized to the endoplasmic reticulum membrane. The enzyme 1-acyl-sn-glycerol-3-phosphate acyltransferase converts LPA into phosphatidic acid (1,2-diacyl-sn-glycerol 3-phosphate) by esterifying an acyl-group to the sn-2 position of the glycerol backbone. Next, magnesium-dependent phosphatidate phosphatase catalyzes the conversion of phosphatidic acid into diacylglycerol. Last, the enzyme diacylglycerol O-acyltransferase synthesizes triacylglycerol from diacylglycerol and a fatty acyl-CoA.

Steps:
1. NADH + Dihydroxyacetone phosphate + Hydrogen Ion => NAD + Glycerol 3-phosphate; catalysed by Glycerol-3-phosphate dehydrogenase [NAD(+)], cytoplasmic (GPD1)
2. Meadoyl-CoA + Glycerol 3-phosphate => Coenzyme A + LPA(20:3(5Z,8Z,11Z)/0:0); catalysed by Glycerol-3-phosphate acyltransferase 1, mitochondrial (GPAM)
3. LPA(20:3(5Z,8Z,11Z)/0:0) + Eicosatetraenoyl-CoA => Coenzyme A + PA(20:3(5Z,8Z,11Z)/20:4(8Z,11Z,14Z,17Z)); catalysed by 1-acyl-sn-glycerol-3-phosphate acyltransferase alpha (AGPAT1)
4. Water + PA(20:3(5Z,8Z,11Z)/20:4(8Z,11Z,14Z,17Z)) => DG(20:3(5Z,8Z,11Z)/20:4(8Z,11Z,14Z,17Z)/0:0) + Phosphate; catalysed by Phosphatidate phosphatase LPIN1 (LPIN1)
5. Clupanodonoyl-CoA + DG(20:3(5Z,8Z,11Z)/20:4(8Z,11Z,14Z,17Z)/0:0) => Coenzyme A + TG(20:3(5Z,8Z,11Z)/20:4(8Z,11Z,14Z,17Z)/22:5(7Z,10Z,13Z,16Z,19Z)); catalysed by Diacylglycerol O-acyltransferase 1 (DGAT1)

Linked pathways:
Glycolysis via Dihydroxyacetone phosphate

Proteins:
Glycerol-3-phosphate acyltransferase 1, mitochondrial (GPAM, Q9HCL2); Glycerol-3-phosphate dehydrogenase [NAD(+)], cytoplasmic (GPD1, P21695); 1-acyl-sn-glycerol-3-phosphate acyltransferase alpha (AGPAT1, Q99943); Diacylglycerol O-acyltransferase 1 (DGAT1, O75907); Phosphatidate phosphatase LPIN1 (LPIN1, Q14693)

Metabolites:
Clupanodonoyl-CoA; Coenzyme A; DG(20:3(5Z,8Z,11Z)/20:4(8Z,11Z,14Z,17Z)/0:0); Dihydroxyacetone phosphate; Eicosatetraenoyl-CoA; Glycerol 3-phosphate; Hydrogen Ion; LPA(20:3(5Z,8Z,11Z)/0:0); Meadoyl-CoA; NAD; NADH; PA(20:3(5Z,8Z,11Z)/20:4(8Z,11Z,14Z,17Z)); Phosphate; TG(20:3(5Z,8Z,11Z)/20:4(8Z,11Z,14Z,17Z)/22:5(7Z,10Z,13Z,16Z,19Z)); Water

References:
PMID 18238778, PMID 21873652, PMID 16214399, PMID 8944226, PMID 24549054, PMID 7772607, PMID 14702039, PMID 17974005